KBase model GCF_000980835.1: Carotenoid biosynthesis
Organism: Corynebacterium kutscheri
3 reactions and 1 gene.
The model file names no subsystems; reactions are grouped by the subsystem or pathway that their identifiers have in BiGG, VMH, KEGG or MetaCyc, so a group may be only a fragment of its pathway.

1. Geranylgeranyl-diphosphate:geranylgeranyl-diphosphate geranylgeranyltransferase (rxn01489_c0), EC 2.5.1.32, 2.5.1.99
   2 Geranylgeranyl diphosphate => PPi + H+ + Prephytoene diphosphate  (cytosol)
   Genes: UL82_RS01390
   KEGG R02065

2. prephytoene diphosphate:geranylgeranyl-diphosphate geranylgeranyltransferase (rxn02945_c0), EC 2.5.1.32
   Prephytoene diphosphate => PPi + H+ + 15-cis-Phytoene  (cytosol)
   Genes: UL82_RS01390
   KEGG R04218

3. prephytoene diphosphate:geranylgeranyl-diphosphate geranylgeranyltransferase (rxn05031_c0), EC 2.5.1.32
   Prephytoene diphosphate => PPi + H+ + Phytoene  (cytosol)
   Genes: UL82_RS01390
   KEGG R07270